One subsystem of 1897034.0 (lanl/friendlyNets), a genome-scale metabolic model of Firmicutes bacterium CAG:321_26_22: 9 reactions and 4 genes.
The model file names no subsystems; reactions are grouped by the subsystem or pathway that their identifiers have in BiGG, VMH, KEGG or MetaCyc, so a group may be only a fragment of its pathway.

- NADP + UDP-MurNAc <-> UDP-N-acetylglucosamine enolpyruvate + NADPH + H+ in the cytosol. UDP-N-acetylmuramate:NADP+ oxidoreductase (EC 1.1.1.158, 1.3.1.98), encoded by OLA33887.1.
- Chitobiose + H2O -> 2 N-Acetyl-D-glucosamine in the cytosol. chitobiose N-acetylglucosaminohydrolase (EC 3.2.1.52), encoded by OLA33716.1.
- D-Glucosamine1-phosphate + Acetyl-CoA -> N-Acetyl-D-glucosamine1-phosphate + CoA + H+ in the cytosol. Acetyl-CoA:D-glucosamine-1-phosphate N-acetyltransferase (EC 2.3.1.157), encoded by OLA34205.1.
- UTP + N-Acetyl-D-glucosamine1-phosphate -> PPi + UDP-N-acetylglucosamine in the cytosol. UTP:N-acetyl-alpha-D-glucosamine-1-phosphate uridylyltransferase (EC 2.7.7.23), encoded by OLA34205.1.
- UDP-N-acetylglucosamine + Phosphoenolpyruvate -> Phosphate + UDP-N-acetylglucosamine enolpyruvate in the cytosol. Phosphoenolpyruvate:UDP-N-acetyl-D-glucosamine 1-carboxyvinyl-transferase (EC 2.5.1.7), encoded by OLA34559.1.
- UDP-N-acetylglucosamine -> UDP-N-acetyl-D-galactosamine in the cytosol. UDP-N-acetyl-D-glucosamine 4-epimerase (EC 5.1.3.2, 5.1.3.7), no gene assigned.
- UDP-N-acetylglucosamine -> UDP-N-acetyl-D-mannosamine in the cytosol. UDP-N-acetyl-D-glucosamine 2-epimerase (EC 5.1.3.14), no gene assigned.
- Acetate + D-Glucosamine phosphate -> H2O + N-Acetyl-D-glucosamine 6-phosphate in the cytosol. N-Acetyl-D-glucosamine-6-phosphate amidohydrolase (EC 3.5.1.25), no gene assigned.
- N-Acetyl-D-glucosamine 6-phosphate -> N-Acetyl-D-glucosamine1-phosphate in the cytosol. N-Acetyl-D-glucosamine 1-phosphate 1,6-phosphomutase (EC 5.4.2.3), no gene assigned.

Genes: OLA33887.1, OLA34559.1, OLA33716.1, OLA34205.1

Subsystem: Amino sugar and nucleotide sugar metabolism